AGORA2 Streptococcus mutans T4: Terpenoid backbone biosynthesis
Organism: Streptococcus mutans T4
6 reactions and 3 genes.

reaction | equation | compartment | EC | gene rule | PMID
CDPMEK: 4-(cytidine 5-diphospho)-2-C-methyl-D-erythritol kinase | 4-(cytidine 5-diphospho)-2-C-methyl-D-erythritol + ATP -> 2-phospho-4-(cytidine 5-diphospho)-2-C-methyl-D-erythritol + ADP + proton | cytosol | 2.7.1.148 | SMU63_RS01250 | -
IPFPHS: Hexaprenyl-pyrophosphate-synthase | Farnesyl diphosphate + 3 Isopentenyl diphosphate -> all-trans-Hexaprenyl diphosphate + 3 Diphosphate | cytosol | 2.5.1.83 | - | -
HEXTT: trans-hexaprenyltranstransferase | all-trans-Hexaprenyl diphosphate + Isopentenyl diphosphate -> all-trans-Heptaprenyl diphosphate + Diphosphate | cytosol | 2.5.1.30 | - | -
HETT: all-trans-Heptaprenyltransferase | all-trans-Heptaprenyl diphosphate + Isopentenyl diphosphate -> all-trans-Octaprenyl diphosphate + Diphosphate | cytosol | 2.5.1.90 | - | -
LCNGDMAT: dimethylallyl-diphosphate:leachianone-G 2-dimethylallyltransferase | Dimethylallyl diphosphate + Leachianone G <-> Diphosphate + Sophoraflavanone G | cytosol | - | SMU63_RS03000 | -
PCYSOR: S-prenyl-L-cysteine:oxygen oxidoreductase | Water + O2 + Prenyl-L-cysteine -> L-cysteine + Hydrogen peroxide + Prenal | cytosol | - | WP_002266611.1 | -